# Methane metabolism - Pseudomonas putida KT2440
KEGG pathway ppu00680
Organism: Pseudomonas putida KT2440 (Prokaryotes > Bacteria > other Gammaproteobacteria > Pseudomonas)
Genes are placed on KEGG's reference pathway by orthology. The organism may not use every step.
Class: Metabolism > Energy metabolism

Methane is metabolized principally by methanotrophs and methanogens in the global carbon cycle. Methanotrophs consume methane as the only source of carbon, while methanogens produce methane as a metabolic byproduct. Methylotrophs, which are microorganisms that can obtain energy for growth by oxidizing one-carbon compounds, such as methanol and methane, are situated between methanotrophs and methanogens. Methanogens can obtain energy for growth by converting a limited number of substrates to methane under anaerobic conditions. Three types of methanogenic pathways are known: CO2 to methane, methanol to methane, and acetate to methane. Methanogens use 2-mercaptoethanesulfonate (CoM; coenzyme M) as the terminal methyl carrier in methanogenesis and have four enzymes for CoM biosynthesis. Coenzyme B-Coenzyme M heterodisulfide reductase (Hdr), requiring for the final reaction steps of methanogenic pathway, is divided into two types: cytoplasmic HdrABC in most methanogens and membrane-bound HdrED in Methanosarcina species. In methanotrophs and methyltrophs methane is oxidized to form formaldehyde, which is at the diverging point for further oxidation to CO2 for energy source and assimilation for biosynthesis. There are three pathways that convert formaldehyde to C2 or C3 compounds: serine pathway, ribulose monophosphate pathway, and xylulose monophosphate pathway. The first two pathways are found in prokaryotes and the third is found in yeast. As a special case of methylotrophs, various amines can be used as carbon sources in trimethylamine metabolism.

[Serine biosynthesis, glycerate-3P => serine (module M00020, complete in this genome)]
Step 1: 3-Phospho-D-glycerate => 3-Phosphonooxypyruvate. 3-Phospho-D-glycerate + NAD+ <=> 3-Phosphonooxypyruvate + NADH + H+ (R01513, EC 1.1.1.95). Catalysed by D-3-phosphoglycerate dehydrogenase / 2-oxoglutarate reductase: PP_2533, serA (PP_5155).
Step 2: 3-Phosphonooxypyruvate => O-Phospho-L-serine. O-Phospho-L-serine + 2-Oxoglutarate <=> 3-Phosphonooxypyruvate + L-Glutamate (R04173, EC 2.6.1.52). Catalysed by phosphoserine aminotransferase: serC (PP_1768).
Step 3: O-Phospho-L-serine => L-Serine. O-Phospho-L-serine + H2O <=> L-Serine + Orthophosphate (R00582, EC 3.1.3.3). Catalysed by phosphoserine phosphatase: serB (PP_4909).

[Formaldehyde assimilation, serine pathway (module M00346, partly present)]
Step 1: Glycine => L-Serine. 5,10-Methylenetetrahydrofolate + Glycine + H2O <=> Tetrahydrofolate + L-Serine (R00945, EC 2.1.2.1). Catalysed by glycine hydroxymethyltransferase: glyA-I (PP_0322), glyA-II (PP_0671).
Step 2: L-Serine => Hydroxypyruvate. Reaction R00588. No gene is listed for this step.
Step 3: Hydroxypyruvate => D-Glycerate. D-Glycerate + NAD+ <=> Hydroxypyruvate + NADH + H+ (R01388, EC 1.1.1.29). Catalysed by glycerate dehydrogenase: hprA (PP_0762).
Step 4: D-Glycerate => 2-Phospho-D-glycerate. D-Glycerate + ATP <=> 2-Phospho-D-glycerate + ADP (R08572, EC 2.7.1.165). Catalysed by glycerate 2-kinase: ttuD (PP_4300).
Step 5: 2-Phospho-D-glycerate <=> Phosphoenolpyruvate. 2-Phospho-D-glycerate <=> Phosphoenolpyruvate + H2O (R00658, EC 4.2.1.11). Catalysed by enolase 1/2/3: eno (PP_1612).
Step 6: Phosphoenolpyruvate => Oxaloacetate. Orthophosphate + Oxaloacetate <=> H2O + Phosphoenolpyruvate + CO2 (R00345, EC 4.1.1.31). Catalysed by phosphoenolpyruvate carboxylase: ppc (PP_1505).
Step 7: Oxaloacetate => (S)-Malate. (S)-Malate + NAD+ <=> Oxaloacetate + NADH + H+ (R00342, EC 1.1.1.37). Catalysed by malate dehydrogenase: mdh (PP_0654).
Step 8: (S)-Malate => L-Malyl-CoA. Reaction R01256. No gene is listed for this step.
Step 9: L-Malyl-CoA => Glyoxylate. Reaction R00473. No gene is listed for this step.
Step 10: Glyoxylate => Glycine. Reaction R00588. No gene is listed for this step.

[Formaldehyde assimilation, xylulose monophosphate pathway (module M00344, partly present)]
Step 1: Formaldehyde => Glycerone. Reaction R01440. No gene is listed for this step.
Step 2: Glycerone => Glycerone phosphate. Reaction R01011. No gene is listed for this step.
Step 3: Glycerone phosphate <=> D-Fructose 1,6-bisphosphate. D-Fructose 1,6-bisphosphate <=> Glycerone phosphate + D-Glyceraldehyde 3-phosphate (R01068, EC 4.1.2.13). Catalysed by fructose-bisphosphate aldolase, class II: fba (PP_4960).
Step 4: D-Fructose 1,6-bisphosphate => D-Fructose 6-phosphate. D-Fructose 1,6-bisphosphate + H2O <=> D-Fructose 6-phosphate + Orthophosphate (R00762, EC 3.1.3.11). Catalysed by fructose-1,6-bisphosphatase I: fbp (PP_5040).

[Further reactions]
- Acetyl phosphate <=> Acetyl-CoA. Acetyl-CoA + Orthophosphate <=> CoA + Acetyl phosphate (R00230, EC 2.3.1.8). Catalysed by phosphate acetyltransferase: pta (PP_0774).
- Acetate <=> Acetyl-CoA. ATP + Acetate + CoA <=> AMP + Diphosphate + Acetyl-CoA (R00235, EC 6.2.1.1). Catalysed by acetyl-CoA synthetase: PP_2213, acsA-I (PP_4487), acsA-II (PP_4702).
- (2R)-3-Sulfolactate => 3-Sulfopyruvate. (2R)-3-Sulfolactate + NAD+ <=> 3-Sulfopyruvate + NADH + H+ (R07136, EC 1.1.1.37). Catalysed by malate dehydrogenase: mdh.
- L-Serine => 5,10-Methylenetetrahydromethanopterin. L-Serine + 5,6,7,8-Tetrahydromethanopterin <=> 5,10-Methylenetetrahydromethanopterin + Glycine + H2O (R09099, EC 2.1.2.1). Catalysed by glycine hydroxymethyltransferase: glyA-I, glyA-II.
- 2-Phospho-D-glycerate <=> 3-Phospho-D-glycerate (R01518, EC 5.4.2.12). Catalysed by 2,3-bisphosphoglycerate-independent phosphoglycerate mutase: gpmI (PP_5056).
- Formate => CO2. Formate + NAD+ <=> H+ + CO2 + NADH (R00519, EC 1.17.1.9). Catalysed by formate dehydrogenase major subunit: fdoG (PP_0489), PP_2185; formate dehydrogenase iron-sulfur subunit: fdoH (PP_0490), PP_2184; formate dehydrogenase subunit delta: PP_2186; formate dehydrogenase subunit gamma: fdoI (PP_0491), PP_2183.
- Pyruvate => Phosphoenolpyruvate. ATP + Pyruvate + H2O <=> AMP + Phosphoenolpyruvate + Orthophosphate (R00199, EC 2.7.9.2). Catalysed by pyruvate, water dikinase: ppsA (PP_2082).
- Methylamine => Formaldehyde. Methylamine + H2O + 2 Amicyanin <=> Formaldehyde + Ammonia + 2 Reduced amicyanin + 2 H+ (R00606, EC 1.4.9.1). Catalysed by quinohemoprotein amine dehydrogenase: peaA (PP_5602).
- Formaldehyde => Formate. Formaldehyde + NAD+ + H2O <=> Formate + NADH + H+ (R00604, EC 1.2.1.46). Catalysed by glutathione-independent formaldehyde dehydrogenase: fdhA (PP_0328).
- S-(Hydroxymethyl)glutathione => S-Formylglutathione. S-(Hydroxymethyl)glutathione + NAD+ <=> S-Formylglutathione + NADH + H+ (R06983, EC 1.1.1.284). Catalysed by S-(hydroxymethyl)glutathione dehydrogenase / alcohol dehydrogenase: frmA (PP_1616).
- S-Formylglutathione => Formate. S-Formylglutathione + H2O <=> Formate + Glutathione (R00527, EC 3.1.2.12). Catalysed by S-formylglutathione hydrolase: frmC (PP_1617).

[Compounds on the reference map, across all species]
CO2; Pyruvate; Acetyl-CoA; Acetate; Oxaloacetate; Glycine; Glyoxylate; Formate; L-Serine; Formaldehyde; Phosphoenolpyruvate; L-Tyrosine; D-Fructose 6-phosphate; Tetrahydrofolate; Glycerone phosphate; D-Glyceraldehyde 3-phosphate; Methanol; 5,10-Methylenetetrahydrofolate; (S)-Malate; Hydroxypyruvate; Glycerone; 3-Phospho-D-glycerate; D-Ribulose 5-phosphate; Methylamine; Acetyl phosphate; D-Xylulose 5-phosphate; CO; D-Glycerate; 2-Oxoadipate; D-Fructose 1,6-bisphosphate; Tyramine; Dimethylamine; Trimethylamine; Sulfoacetaldehyde; 2-Phospho-D-glycerate; Methanofuran; Coenzyme F420; Formylmethanofuran; O-Phospho-L-serine; S-Formylglutathione; N-Methyl-L-glutamate; Reduced coenzyme F420; Trimethylamine N-oxide; 5,6,7,8-Tetrahydromethanopterin; 5-Formyl-5,6,7,8-tetrahydromethanopterin; Methane; 3-Phosphonooxypyruvate; Coenzyme M; 2-(Methylthio)ethanesulfonate; 5,10-Methenyltetrahydromethanopterin; L-Malyl-CoA; 5,10-Methylenetetrahydromethanopterin; 5-Methyl-5,6,7,8-tetrahydromethanopterin; Coenzyme B; 5-Amino-6-(1-D-ribitylamino)uracil; Coenzyme M 7-mercaptoheptanoylthreonine-phosphate heterodisulfide; 3-Sulfopyruvate; D-arabino-Hex-3-ulose 6-phosphate; (2R)-O-Phospho-3-sulfolactate; (2R)-3-Sulfolactate; S-(Hydroxymethyl)glutathione; (R)-(Homo)2-citrate; 2-Oxopimelate; 2-Oxosuberate; 7-Oxoheptanoic acid; 7-Mercaptoheptanoic acid; 7-Mercaptoheptanoylthreonine; (-)-threo-Iso(homo)2-citrate; (R)-(Homo)3-citrate; (-)-threo-Iso(homo)3-citrate; 5-Methyl-H4SPT; Tetrahydrosarcinapterin; Coenzyme F420-3; Coenzyme F420-1; Coenzyme F420-0; 7,8-Didemethyl-8-hydroxy-5-deazariboflavin; (2S)-Lactyl-2-diphospho-5'-guanosine; (2S)-2-Phospholactate; cis-(Homo)2-aconitate; cis-(Homo)3-aconitate; gamma-Glutamyltyramine; (5-Formylfuran-3-yl)methyl phosphate; [5-(Aminomethyl)furan-3-yl]methyl phosphate; [5-(Aminomethyl)furan-3-yl]methyl diphosphate; (4-{4-[2-(gamma-L-Glutamylamino)ethyl]phenoxymethyl}furan-2-yl)methanamine; 5-Amino-5-(4-hydroxybenzyl)-6-(D-ribitylimino)-5,6-dihydrouracil; Dehydro coenzyme F420-0; Enolpyruvoyl-2-diphospho-5'-guanosine

[Modules complete in this genome]
- Serine biosynthesis, glycerate-3P => serine (M00020)

[Related pathways]
- Glycolysis / Gluconeogenesis; Pentose phosphate pathway; Glycine, serine and threonine metabolism; Lysine biosynthesis; Glyoxylate and dicarboxylate metabolism; Other carbon fixation pathways; Riboflavin metabolism; Folate biosynthesis; Nitrogen metabolism; Sulfur metabolism
